One subsystem of SRR9275015.asm1 (Gibbons-Lab/2021_microbiome_course_data), a genome-scale metabolic model of an organism or community that the file does not name: 5 reactions and 5 genes.
The model file names no subsystems; reactions are grouped by the subsystem or pathway that their identifiers have in BiGG, VMH, KEGG or MetaCyc, so a group may be only a fragment of its pathway.

reaction | equation | compartment | EC | gene rule | PMID
Aldehyde dehydrogenase  formaldehyde  NAD | Formaldehyde + H2O + NAD+ → Formate + 2 H+ + NADH | cytosol | 1.2.1.46 | k141_59_111 or k141_59_146 or k141_79_6 | -
FORMCOAL | ATP + CoA + Formate ⇌ AMP + Formyl-CoA(4-) + Diphosphate | cytosol | - | - | -
Formyl coa hydrolase | Formyl-CoA(4-) + H2O → CoA + Formate + H+ | cytosol | 3.1.2.10 | k141_54_39 | -
CMCBTFL | Carboxymycobactin T (R=8 carbon, final carbon is carboxyl group) [cytosol] + Iron (Fe3+) [extracellular space] → Iron(III) chelated carboxymycobactin T (R=8 carbon, final carbon is carboxyl group) [cytosol] | several | - | k141_51_28 | -
CMCBTFU | Iron(III) chelated carboxymycobactin T (R=8 carbon, final carbon is carboxyl group) → Carboxymycobactin T (R=8 carbon, final carbon is carboxyl group) + Iron (Fe3+) + H+ | cytosol | - | k141_51_28 | -

Genes: k141_59_111, k141_59_146, k141_79_6, k141_51_28, k141_54_39

Subsystem: Redox Metabolism